LF_bin_15_pep (JianfengLiu1/Biohydrogen_GEMs_iMeta): Valine, leucine, and isoleucine metabolism
Organism: an organism or community that the file does not name
15 reactions and 17 genes.
The model file names no subsystems; reactions are grouped by the subsystem or pathway that their identifiers have in BiGG, VMH, KEGG or MetaCyc, so a group may be only a fragment of its pathway.

1. 2-aceto-2-hydroxybutanoate synthase, EC 2.2.1.6
   2-Oxobutanoate + H+ + Pyruvate -> (S)-2-Aceto-2-hydroxybutanoate + CO2  (cytosol)
   Genes: LF_bin_15_GM000286 or LF_bin_15_GM000740 or LF_bin_15_GM001771 or LF_bin_15_GM001773 or (LF_bin_15_GM000286 and LF_bin_15_GM001769) or (LF_bin_15_GM001769 and LF_bin_15_GM001771)

2. Ketol-acid reductoisomerase (2-Acetolactate), EC 1.1.1.86
   (S)-2-Aceto-2-hydroxybutanoate + H+ + Nicotinamide adenine dinucleotide phosphate - reduced <-> (R)-2,3-Dihydroxy-3-methylpentanoate + Nicotinamide adenine dinucleotide phosphate  (cytosol)
   Genes: LF_bin_15_GM001772

3. Dihydroxy-acid dehydratase (2,3-dihydroxy-3-methylpentanoate), EC 4.2.1.9
   (R)-2,3-Dihydroxy-3-methylpentanoate -> (S)-3-Methyl-2-oxopentanoate + H2O  (cytosol)
   Genes: LF_bin_15_GM000285

4. Isoleucine transaminase, EC 2.6.1.42
   2-Oxoglutarate + L-Isoleucine <-> (S)-3-Methyl-2-oxopentanoate + L-Glutamate  (cytosol)
   Genes: LF_bin_15_GM001768

5. Leucine transaminase, EC 2.6.1.42, 2.6.1.6, 2.6.1.67
   2-Oxoglutarate + L-Leucine <-> 4-Methyl-2-oxopentanoate + L-Glutamate  (cytosol)
   Genes: LF_bin_15_GM001768

6. Valine transaminase, EC 2.6.1.42, 2.6.1.6
   2-Oxoglutarate + L-Valine <-> 3-Methyl-2-oxobutanoate + L-Glutamate  (cytosol)
   Genes: LF_bin_15_GM001768

7. 2-isopropylmalate synthase, EC 2.3.3.13
   3-Methyl-2-oxobutanoate + Acetyl-CoA + H2O -> 3-Carboxy-3-hydroxy-4-methylpentanoate + Coenzyme A + H+  (cytosol)
   Genes: LF_bin_15_GM000465 or LF_bin_15_GM001774 or LF_bin_15_GM001778

8. 2-isopropylmalate hydratase, EC 4.2.1.33
   2-Isopropylmaleate + H2O <-> 3-Carboxy-3-hydroxy-4-methylpentanoate  (cytosol)
   Genes: LF_bin_15_GM002130 or (LF_bin_15_GM001775 and LF_bin_15_GM001776) or (LF_bin_15_GM002129 and LF_bin_15_GM002130)

9. Acetolactate synthase, EC 2.2.1.6
   H+ + 2 Pyruvate -> (S)-2-Acetolactate + CO2  (cytosol)
   Genes: LF_bin_15_GM000286 or LF_bin_15_GM000740 or LF_bin_15_GM001771 or LF_bin_15_GM001773 or (LF_bin_15_GM000286 and LF_bin_15_GM001769) or (LF_bin_15_GM001769 and LF_bin_15_GM001771)

10. Ketol-acid reductoisomerase (2,3-dihydroxy-3-methylbutanoate), EC 1.1.1.383, 1.1.1.86
   (R)-2,3-Dihydroxy-3-methylbutanoate + Nicotinamide adenine dinucleotide phosphate <-> (S)-2-Acetolactate + H+ + Nicotinamide adenine dinucleotide phosphate - reduced  (cytosol)
   Genes: LF_bin_15_GM001772

11. Dihydroxy-acid dehydratase (2,3-dihydroxy-3-methylbutanoate), EC 4.2.1.9
   (R)-2,3-Dihydroxy-3-methylbutanoate -> 3-Methyl-2-oxobutanoate + H2O  (cytosol)
   Genes: LF_bin_15_GM000285

12. 3-isopropylmalate dehydrogenase, EC 1.1.1.85
   3-Carboxy-2-hydroxy-4-methylpentanoate + Nicotinamide adenine dinucleotide -> 3-Carboxy-4-methyl-2-oxopentanoate + H+ + Nicotinamide adenine dinucleotide - reduced  (cytosol)
   Genes: LF_bin_15_GM001777 or LF_bin_15_GM002131

13. 2-Oxo-4-methyl-3-carboxypentanoate decarboxylation, EC 1.1.1.85
   3-Carboxy-4-methyl-2-oxopentanoate + H+ -> 4-Methyl-2-oxopentanoate + CO2  (cytosol)
   Genes: LF_bin_15_GM001777 or LF_bin_15_GM002131 (can also be spontaneous)

14. 3-isopropylmalate dehydratase, EC 4.2.1.33
   3-Carboxy-2-hydroxy-4-methylpentanoate <-> 2-Isopropylmaleate + H2O  (cytosol)
   Genes: LF_bin_15_GM002130 or (LF_bin_15_GM001775 and LF_bin_15_GM001776) or (LF_bin_15_GM002129 and LF_bin_15_GM002130)

15. Isovaleryl CoA synthetase
   3-Methylbutanoic acid + ATP + Coenzyme A -> AMP + Isovaleryl-CoA + Diphosphate  (cytosol)